Pentose phosphate pathway in Limosilactobacillus reuteri
Subsystem of Lreu_LR13 (Lactobacillus_reuteri_MM41A_GEM), a genome-scale metabolic model of Limosilactobacillus reuteri. It holds 8 reactions and 15 genes.
The model file names no subsystems; reactions are grouped by the subsystem or pathway that their identifiers have in BiGG, VMH, KEGG or MetaCyc, so a group may be only a fragment of its pathway.

1. Glucose 6-phosphate dehydrogenase (G6PDH2r), EC 1.1.1.363, 1.1.1.49
   D-Glucose 6-phosphate + NADP+ <-> 6-phospho-D-glucono-1,5-lactone + H+ + NADPH  (cytosol)
   Genes: DKZ24_06540

2. 6-phosphogluconolactonase (PGL), EC 3.1.1.31
   6-phospho-D-glucono-1,5-lactone + H2O -> 6-Phospho-D-gluconate + H+  (cytosol)
   Genes: DKZ24_01630

3. Phosphogluconate dehydrogenase (GND), EC 1.1.1.351, 1.1.1.44
   6-Phospho-D-gluconate + NADP+ -> CO2 + NADPH + D-Ribulose 5-phosphate  (cytosol)
   Genes: (LLMG_RS12405_missing or DKZ24_06545) or (DKZ24_06545 or lp_1251_missing)

4. Ribulose 5-phosphate 3-epimerase (RPE), EC 5.1.3.1
   D-Ribulose 5-phosphate <-> D-Xylulose 5-phosphate  (cytosol)
   Genes: LLMG_RS04875_missing or DKZ24_04595

5. phosphoketolase (PKL)
   Phosphate + D-Xylulose 5-phosphate <-> Acetyl phosphate + Glyceraldehyde 3-phosphate + H2O  (cytosol)
   Genes: DKZ24_03030 and lp_3551_missing

6. Transketolase (TKT2), EC 2.2.1.1
   D-Erythrose 4-phosphate + D-Xylulose 5-phosphate <-> D-Fructose 6-phosphate + Glyceraldehyde 3-phosphate  (cytosol)
   Genes: LLMG_RS04440_missing

7. Ribose-5-phosphate isomerase (RPI), EC 5.3.1.6
   Alpha-D-Ribose 5-phosphate <-> D-Ribulose 5-phosphate  (cytosol)
   Genes: ((DKZ24_02850 or LLMG_RS04880_missing) or (DKZ24_02850 or b4090_missing)) or (lp_0354_missing or DKZ24_02850)

8. Glucose 6 phosphate isomerase (G6PI), EC 5.1.3.15, 5.3.1.9
   D-Glucose 6-phosphate <-> Beta D glucose 6 phosphate  (cytosol)
   Genes: DKZ24_08670